# Ribosome - Acidovorax sp. FHTAMBA
KEGG pathway acix03010
Organism: Acidovorax sp. FHTAMBA (Prokaryotes > Bacteria > Betaproteobacteria > Acidovorax)
Projected from a reference pathway through KEGG orthologs, so not all of it need apply to this organism.
Only part of this genome's gene assignments is listed here.
Class: Genetic Information Processing > Translation

## Genes
* rplK (AAFF19_03335): large subunit ribosomal protein L11 [K02867]
* rplN (AAFF19_21760): large subunit ribosomal protein L14 [K02874]
* rplP (AAFF19_03010): large subunit ribosomal protein L16 [K02878]
* rplR (AAFF19_21730): large subunit ribosomal protein L18 [K02881]
* rplW (AAFF19_02985): large subunit ribosomal protein L23 [K02892]
* rplX (AAFF19_21755): large subunit ribosomal protein L24 [K02895]
* rpmB (AAFF19_06720): large subunit ribosomal protein L28 [K02902]
* rplC (AAFF19_02975): large subunit ribosomal protein L3 [K02906]
* rpmG (AAFF19_06715): large subunit ribosomal protein L33 [K02913]
* rpmJ (AAFF19_21705): large subunit ribosomal protein L36 [K02919]
* rpsA (AAFF19_14785): small subunit ribosomal protein S1 [K02945]
* rpsL (AAFF19_02950): small subunit ribosomal protein S12 [K02950]
* rpsN (AAFF19_21745): small subunit ribosomal protein S14 [K02954]
* rpsS (AAFF19_02995): small subunit ribosomal protein S19 [K02965]
* rpsB (AAFF19_15625): small subunit ribosomal protein S2 [K02967]
* rpsU (AAFF19_17030): small subunit ribosomal protein S21 [K02970]
* rpsF (AAFF19_07455): small subunit ribosomal protein S6 [K02990]
* rpsG (AAFF19_02955): small subunit ribosomal protein S7 [K02992]
* rpsH (AAFF19_21740): small subunit ribosomal protein S8 [K02994]
* rpsI (AAFF19_19870): small subunit ribosomal protein S9 [K02996]
